One subsystem of AGORA2 Klebsiella pneumoniae subsp pneumoniae LZ, a genome-scale metabolic model of Klebsiella pneumoniae subsp pneumoniae LZ, version 2.01: 18 reactions and 8 genes.
Reactions are grouped by the subsystem they have in other AGORA2 strains.

1. Hydrolysis of L-alanyl-L-aspartate, EC 3.4.11.23
   L-alanyl-L-aspartate + H2O <-> L-alanine + L-aspartate  (cytoplasm)
   Genes: Y1W_RS0103020 or Y1W_RS0105250 or Y1W_RS0116070 or Y1W_RS0115135 or Y1W_RS0109540 or Y1W_RS0124015 or Y1W_RS0119980 or WP_004185110.1 or Y1W_RS0124015

2. Hydrolysis of L-alanyl-L-glutamine, EC 3.4.11.23
   L-alanyl-L-glutamine + H2O <-> L-alanine + L-glutamine  (cytoplasm)
   Genes: Y1W_RS0103020 or Y1W_RS0105250 or Y1W_RS0116070 or Y1W_RS0115135 or Y1W_RS0109540 or Y1W_RS0124015 or Y1W_RS0119980 or WP_004185110.1 or Y1W_RS0124015

3. Hydrolysis of L-alanyl-L-glutamate, EC 3.4.11.23
   L-alanyl-L-glutamate + H2O <-> L-alanine + L-glutamate  (cytoplasm)
   Genes: Y1W_RS0105250 or Y1W_RS0103020 or Y1W_RS0116070 or Y1W_RS0115135 or Y1W_RS0109540 or Y1W_RS0124015 or WP_004185110.1 or Y1W_RS0119980 or Y1W_RS0124015

4. Hydrolysis of L-alanylglycine, EC 3.4.11.23
   L-alanylglycine + H2O <-> L-alanine + Glycine  (cytoplasm)
   Genes: Y1W_RS0103020 or Y1W_RS0105250 or Y1W_RS0116070 or Y1W_RS0115135 or Y1W_RS0109540 or Y1W_RS0124015 or Y1W_RS0119980 or WP_004185110.1 or Y1W_RS0124015

5. Hydrolysis of L-alanyl-L-histidine, EC 3.4.11.23
   L-alanyl-L-histidine + H2O <-> L-alanine + L-histidine  (cytoplasm)
   Genes: Y1W_RS0103020 or Y1W_RS0105250 or Y1W_RS0116070 or Y1W_RS0115135 or Y1W_RS0109540 or Y1W_RS0124015 or WP_004185110.1 or Y1W_RS0119980 or Y1W_RS0124015

6. Hydrolysis of L-alanyl-L-leucine, EC 3.4.11.23
   L-alanyl-L-leucine + H2O <-> L-alanine + L-leucine  (cytoplasm)
   Genes: Y1W_RS0105250 or Y1W_RS0103020 or Y1W_RS0116070 or Y1W_RS0115135 or Y1W_RS0109540 or Y1W_RS0124015 or Y1W_RS0119980 or WP_004185110.1 or Y1W_RS0124015

7. Hydrolysis of L-alanyl-L-threonine, EC 3.4.11.23
   L-alanyl-L-threonine + H2O <-> L-alanine + L-threonine  (cytoplasm)
   Genes: Y1W_RS0103020 or Y1W_RS0105250 or Y1W_RS0116070 or Y1W_RS0115135 or Y1W_RS0109540 or Y1W_RS0124015 or WP_004185110.1 or Y1W_RS0119980 or Y1W_RS0124015

8. Hydrolysis of L-methionyl-L-alanine, EC 3.4.11.23
   H2O + L-methionyl-L-alanine <-> L-alanine + L-methionine  (cytoplasm)
   Genes: Y1W_RS0103020 or Y1W_RS0105250 or Y1W_RS0116070 or Y1W_RS0115135 or Y1W_RS0109540 or Y1W_RS0124015 or WP_004185110.1 or Y1W_RS0119980 or Y1W_RS0124015

9. Hydrolysis of Glycyl-L-methionine, EC 3.4.11.23
   Glycyl-L-methionine + H2O <-> Glycine + L-methionine  (cytoplasm)
   Genes: Y1W_RS0103020 or Y1W_RS0105250 or Y1W_RS0116070 or Y1W_RS0115135 or Y1W_RS0109540 or Y1W_RS0124015 or Y1W_RS0119980 or WP_004185110.1 or Y1W_RS0124015

10. Hydrolysis of Glycyl-L-asparagine, EC 3.4.11.23
   Glycyl-L-asparagine + H2O <-> L-asparagine + Glycine  (cytoplasm)
   Genes: Y1W_RS0103020 or Y1W_RS0105250 or Y1W_RS0116070 or Y1W_RS0115135 or Y1W_RS0109540 or Y1W_RS0124015 or WP_004185110.1 or Y1W_RS0119980 or Y1W_RS0124015

11. Hydrolysis of Glycyl-L-aspartate, EC 3.4.11.23
   Glycyl-L-aspartate + H2O <-> L-aspartate + Glycine  (cytoplasm)
   Genes: Y1W_RS0103020 or Y1W_RS0105250 or Y1W_RS0116070 or Y1W_RS0115135 or Y1W_RS0109540 or Y1W_RS0124015 or Y1W_RS0119980 or WP_004185110.1 or Y1W_RS0124015

12. Hydrolysis of Glycyl-L-glutamine, EC 3.4.11.23
   Glycyl-L-glutamine + H2O <-> L-glutamine + Glycine  (cytoplasm)
   Genes: Y1W_RS0103020 or Y1W_RS0105250 or Y1W_RS0116070 or Y1W_RS0115135 or Y1W_RS0109540 or Y1W_RS0124015 or WP_004185110.1 or Y1W_RS0119980 or Y1W_RS0124015

13. Hydrolysis of Glycyl-L-glutamate, EC 3.4.11.23
   Glycyl-L-glutamate + H2O <-> L-glutamate + Glycine  (cytoplasm)
   Genes: Y1W_RS0103020 or Y1W_RS0105250 or Y1W_RS0116070 or Y1W_RS0115135 or Y1W_RS0109540 or Y1W_RS0124015 or WP_004185110.1 or Y1W_RS0119980 or Y1W_RS0124015

14. Hydrolysis of Glycylleucine, EC 3.4.11.2
   Glycylleucine + H2O <-> Glycine + L-leucine  (cytoplasm)
   Genes: Y1W_RS0103020 or Y1W_RS0105250 or Y1W_RS0116070 or Y1W_RS0115135 or Y1W_RS0109540 or Y1W_RS0124015 or Y1W_RS0119980 or WP_004185110.1 or Y1W_RS0124015

15. Hydrolysis of Glycylphenylalanine, EC 3.4.11.2
   Glycylphenylalanine + H2O <-> Glycine + L-phenylalanine  (cytoplasm)
   Genes: Y1W_RS0103020 or Y1W_RS0105250 or Y1W_RS0116070 or Y1W_RS0115135 or Y1W_RS0109540 or Y1W_RS0124015 or Y1W_RS0119980 or WP_004185110.1 or Y1W_RS0124015

16. Hydrolysis of Prolylglycine, EC 3.4.13.18
   Glycylproline + H2O <-> Glycine + L-proline  (cytoplasm)
   Genes: Y1W_RS0103020 or Y1W_RS0105250 or Y1W_RS0116070 or Y1W_RS0115135 or Y1W_RS0109540 or Y1W_RS0124015 or Y1W_RS0119980 or WP_004185110.1 or Y1W_RS0124015

17. Hydrolysis of Glycyl-L-tyrosine, EC 3.4.11.23
   Glycyl-L-tyrosine + H2O <-> Glycine + L-tyrosine  (cytoplasm)
   Genes: Y1W_RS0105250 or Y1W_RS0103020 or Y1W_RS0116070 or Y1W_RS0115135 or Y1W_RS0109540 or Y1W_RS0124015 or Y1W_RS0119980 or WP_004185110.1 or Y1W_RS0124015

18. Gly-Cys aminopeptidase
   Gly-Cys + H2O -> L-cysteine + Glycine  (cytoplasm)
   Genes: Y1W_RS0103020 or Y1W_RS0105250 or Y1W_RS0116070 or Y1W_RS0115135 or Y1W_RS0109540 or Y1W_RS0124015 or WP_004185110.1 or Y1W_RS0119980 or Y1W_RS0124015

Subsystem: Peptide metabolism